One subsystem of agita_genomic (mishakula-group/Dechloromonas_agitata_GSM), a genome-scale metabolic model of an organism or community that the file does not name: 6 reactions and 1 gene.

- ATP-c0 + NAD-c0 → H+-c0 + ADP-c0 + NADP-c0 in the cytosol. ATP:NAD+ 2'-phosphotransferase (EC 2.7.1.23), encoded by NZ_KI912532_1_42194_41334.
- NAD-c0 + GTP-c0 → H+-c0 + NADP-c0 + GDP-c0 in the cytosol. NAD kinase (GTP) (EC 2.7.1.23), encoded by NZ_KI912532_1_42194_41334.
- NAD-c0 + dATP-c0 → H+-c0 + NADP-c0 + dADP-c0 in the cytosol. NAD kinase (dATP) (EC 2.7.1.23), encoded by NZ_KI912532_1_42194_41334.
- NAD-c0 + dGTP-c0 → H+-c0 + NADP-c0 + dGDP-c0 in the cytosol. NAD kinase (dGTP) (EC 2.7.1.23), encoded by NZ_KI912532_1_42194_41334.
- NAD-c0 + dCTP-c0 → H+-c0 + NADP-c0 + dCDP-c0 in the cytosol. NAD kinase (dCTP) (EC 2.7.1.23), encoded by NZ_KI912532_1_42194_41334.
- NAD-c0 + TTP-c0 → H+-c0 + NADP-c0 + dTDP-c0 in the cytosol. NAD kinase (dTTP) (EC 2.7.1.23), encoded by NZ_KI912532_1_42194_41334.

Subsystem: PWY-8148